A KEGG organism pathway
Organism: Streptococcus pyogenes M1 476 (serotype M1) (Prokaryotes > Bacteria > Bacilli > Streptococcus)
Genes are placed on KEGG's reference pathway by orthology. The organism may not use every step.
Only part of this genome's gene assignments is listed here. (part 1 of 3)

Reaction sequence 1
1) Acetyl-[acyl-carrier protein] + Malonyl-[acyl-carrier protein] <=> Acetoacetyl-[acp]. Acetyl-[acyl-carrier protein] + Malonyl-[acyl-carrier protein] <=> Acetoacetyl-[acp] + CO2 + Acyl-carrier protein (R04355, EC 2.3.1.179). Catalysed by 3-oxoacyl-[acyl-carrier-protein] synthase II: fab (M1GAS476_1568).
2) Acetoacetyl-[acp] <=> (3R)-3-Hydroxybutanoyl-[acyl-carrier protein]. (3R)-3-Hydroxybutanoyl-[acyl-carrier protein] + NADP+ <=> Acetoacetyl-[acp] + NADPH + H+ (R04533, EC 1.1.1.100). Catalysed by 3-oxoacyl-[acyl-carrier protein] reductase: fabG (M1GAS476_0423), fab (M1GAS476_1569).
3) (3R)-3-Hydroxybutanoyl-[acyl-carrier protein] <=> But-2-enoyl-[acyl-carrier protein]. (3R)-3-Hydroxybutanoyl-[acyl-carrier protein] <=> But-2-enoyl-[acyl-carrier protein] + H2O (R04428, EC 4.2.1.59). Catalysed by 3-hydroxyacyl-[acyl-carrier-protein] dehydratase: fab (M1GAS476_1566).
4) But-2-enoyl-[acyl-carrier protein] <=> Butyryl-[acp]. Butyryl-[acp] + NAD+ <=> But-2-enoyl-[acyl-carrier protein] + NADH + H+ (R04429, EC 1.3.1.9). Catalysed by enoyl-[acyl-carrier protein] reductase II: fabK (M1GAS476_1571).
5) Butyryl-[acp] + Malonyl-[acyl-carrier protein] <=> 3-Oxohexanoyl-[acp]. Butyryl-[acp] + Malonyl-[acyl-carrier protein] <=> 3-Oxohexanoyl-[acp] + CO2 + Acyl-carrier protein (R04952, EC 2.3.1.179). Catalysed by 3-oxoacyl-[acyl-carrier-protein] synthase II: fab.
6) 3-Oxohexanoyl-[acp] <=> (3R)-3-Hydroxyhexanoyl-[acyl-carrier protein]. (3R)-3-Hydroxyhexanoyl-[acyl-carrier protein] + NADP+ <=> 3-Oxohexanoyl-[acp] + NADPH + H+ (R04953, EC 1.1.1.100). Catalysed by 3-oxoacyl-[acyl-carrier protein] reductase: fabG, fab.
7) (3R)-3-Hydroxyhexanoyl-[acyl-carrier protein] <=> trans-Hex-2-enoyl-[acp]. (3R)-3-Hydroxyhexanoyl-[acyl-carrier protein] <=> trans-Hex-2-enoyl-[acp] + H2O (R04954, EC 4.2.1.59). Catalysed by 3-hydroxyacyl-[acyl-carrier-protein] dehydratase: fab.
8) trans-Hex-2-enoyl-[acp] <=> Hexanoyl-[acp]. Hexanoyl-[acp] + NAD+ <=> trans-Hex-2-enoyl-[acp] + NADH + H+ (R04955, EC 1.3.1.9). Catalysed by enoyl-[acyl-carrier protein] reductase II: fabK.
9) Hexanoyl-[acp] + Malonyl-[acyl-carrier protein] <=> 3-Oxooctanoyl-[acp]. Hexanoyl-[acp] + Malonyl-[acyl-carrier protein] <=> 3-Oxooctanoyl-[acp] + CO2 + Acyl-carrier protein (R04957, EC 2.3.1.179). Catalysed by 3-oxoacyl-[acyl-carrier-protein] synthase II: fab.
10) 3-Oxooctanoyl-[acp] <=> (3R)-3-Hydroxyoctanoyl-[acyl-carrier protein]. (3R)-3-Hydroxyoctanoyl-[acyl-carrier protein] + NADP+ <=> 3-Oxooctanoyl-[acp] + NADPH + H+ (R04536, EC 1.1.1.100). Catalysed by 3-oxoacyl-[acyl-carrier protein] reductase: fabG, fab.
11) (3R)-3-Hydroxyoctanoyl-[acyl-carrier protein] <=> trans-Oct-2-enoyl-[acp]. (3R)-3-Hydroxyoctanoyl-[acyl-carrier protein] <=> trans-Oct-2-enoyl-[acp] + H2O (R04537, EC 4.2.1.59). Catalysed by 3-hydroxyacyl-[acyl-carrier-protein] dehydratase: fab.
12) trans-Oct-2-enoyl-[acp] <=> Octanoyl-[acp]. Octanoyl-[acp] + NAD+ <=> trans-Oct-2-enoyl-[acp] + NADH + H+ (R04958, EC 1.3.1.9). Catalysed by enoyl-[acyl-carrier protein] reductase II: fabK.
13) Octanoyl-[acp] + Malonyl-[acyl-carrier protein] <=> 3-Oxodecanoyl-[acp]. Octanoyl-[acp] + Malonyl-[acyl-carrier protein] <=> 3-Oxodecanoyl-[acp] + CO2 + Acyl-carrier protein (R04960, EC 2.3.1.179). Catalysed by 3-oxoacyl-[acyl-carrier-protein] synthase II: fab.
14) 3-Oxodecanoyl-[acp] <=> (3R)-3-Hydroxydecanoyl-[acyl-carrier protein]. (3R)-3-Hydroxydecanoyl-[acyl-carrier protein] + NADP+ <=> 3-Oxodecanoyl-[acp] + NADPH (R04534, EC 1.1.1.100). Catalysed by 3-oxoacyl-[acyl-carrier protein] reductase: fabG, fab.
15) (3R)-3-Hydroxydecanoyl-[acyl-carrier protein] <=> trans-Dec-2-enoyl-[acp]. (3R)-3-Hydroxydecanoyl-[acyl-carrier protein] <=> trans-Dec-2-enoyl-[acp] + H2O (R04535, EC 4.2.1.59). Catalysed by 3-hydroxyacyl-[acyl-carrier-protein] dehydratase: fab.
16) trans-Dec-2-enoyl-[acp] <=> Decanoyl-[acp]. Decanoyl-[acp] + NAD+ <=> trans-Dec-2-enoyl-[acp] + NADH + H+ (R04961, EC 1.3.1.9). Catalysed by enoyl-[acyl-carrier protein] reductase II: fabK.
17) Decanoyl-[acp] + Malonyl-[acyl-carrier protein] <=> 3-Oxododecanoyl-[acp]. Decanoyl-[acp] + Malonyl-[acyl-carrier protein] <=> 3-Oxododecanoyl-[acp] + CO2 + Acyl-carrier protein (R04963, EC 2.3.1.179). Catalysed by 3-oxoacyl-[acyl-carrier-protein] synthase II: fab.
18) 3-Oxododecanoyl-[acp] <=> (3R)-3-Hydroxydodecanoyl-[acyl-carrier protein]. (3R)-3-Hydroxydodecanoyl-[acyl-carrier protein] + NADP+ <=> 3-Oxododecanoyl-[acp] + NADPH + H+ (R04964, EC 1.1.1.100). Catalysed by 3-oxoacyl-[acyl-carrier protein] reductase: fabG, fab.
19) (3R)-3-Hydroxydodecanoyl-[acyl-carrier protein] <=> trans-Dodec-2-enoyl-[acp]. (3R)-3-Hydroxydodecanoyl-[acyl-carrier protein] <=> trans-Dodec-2-enoyl-[acp] + H2O (R04965, EC 4.2.1.59). Catalysed by 3-hydroxyacyl-[acyl-carrier-protein] dehydratase: fab.
20) trans-Dodec-2-enoyl-[acp] <=> Dodecanoyl-[acyl-carrier protein]. Dodecanoyl-[acyl-carrier protein] + NAD+ <=> trans-Dodec-2-enoyl-[acp] + NADH + H+ (R04724, EC 1.3.1.9). Catalysed by enoyl-[acyl-carrier protein] reductase II: fabK.
21) Dodecanoyl-[acyl-carrier protein] + Malonyl-[acyl-carrier protein] <=> 3-Oxotetradecanoyl-[acp]. Dodecanoyl-[acyl-carrier protein] + Malonyl-[acyl-carrier protein] <=> 3-Oxotetradecanoyl-[acp] + CO2 + Acyl-carrier protein (R04726, EC 2.3.1.179). Catalysed by 3-oxoacyl-[acyl-carrier-protein] synthase II: fab.
22) 3-Oxotetradecanoyl-[acp] <=> (3R)-3-Hydroxytetradecanoyl-[acyl-carrier protein]. (3R)-3-Hydroxytetradecanoyl-[acyl-carrier protein] + NADP+ <=> 3-Oxotetradecanoyl-[acp] + NADPH + H+ (R04566, EC 1.1.1.100). Catalysed by 3-oxoacyl-[acyl-carrier protein] reductase: fabG, fab.
23) (3R)-3-Hydroxytetradecanoyl-[acyl-carrier protein] <=> trans-Tetradec-2-enoyl-[acp]. (3R)-3-Hydroxytetradecanoyl-[acyl-carrier protein] <=> trans-Tetradec-2-enoyl-[acp] + H2O (R04568, EC 4.2.1.59). Catalysed by 3-hydroxyacyl-[acyl-carrier-protein] dehydratase: fab.
24) trans-Tetradec-2-enoyl-[acp] <=> Tetradecanoyl-[acp]. Tetradecanoyl-[acp] + NAD+ <=> trans-Tetradec-2-enoyl-[acp] + NADH + H+ (R04966, EC 1.3.1.9). Catalysed by enoyl-[acyl-carrier protein] reductase II: fabK.
25) Tetradecanoyl-[acp] + Malonyl-[acyl-carrier protein] <=> 3-Oxohexadecanoyl-[acp]. Tetradecanoyl-[acp] + Malonyl-[acyl-carrier protein] <=> 3-Oxohexadecanoyl-[acp] + CO2 + Acyl-carrier protein (R04968, EC 2.3.1.179). Catalysed by 3-oxoacyl-[acyl-carrier-protein] synthase II: fab.
26) 3-Oxohexadecanoyl-[acp] <=> (3R)-3-Hydroxypalmitoyl-[acyl-carrier protein]. (3R)-3-Hydroxypalmitoyl-[acyl-carrier protein] + NADP+ <=> 3-Oxohexadecanoyl-[acp] + NADPH + H+ (R04543, EC 1.1.1.100). Catalysed by 3-oxoacyl-[acyl-carrier protein] reductase: fabG, fab.
27) (3R)-3-Hydroxypalmitoyl-[acyl-carrier protein] <=> trans-Hexadec-2-enoyl-[acp]. (3R)-3-Hydroxypalmitoyl-[acyl-carrier protein] <=> trans-Hexadec-2-enoyl-[acp] + H2O (R04544, EC 4.2.1.59). Catalysed by 3-hydroxyacyl-[acyl-carrier-protein] dehydratase: fab.
28) trans-Hexadec-2-enoyl-[acp] <=> Hexadecanoyl-[acp]. Hexadecanoyl-[acp] + NAD+ <=> trans-Hexadec-2-enoyl-[acp] + NADH + H+ (R04969, EC 1.3.1.9). Catalysed by enoyl-[acyl-carrier protein] reductase II: fabK.

Reaction sequence 2
1) 5-Phospho-alpha-D-ribose 1-diphosphate + L-Glutamine <=> 5-Phosphoribosylamine. 5-Phosphoribosylamine + Diphosphate + L-Glutamate <=> L-Glutamine + 5-Phospho-alpha-D-ribose 1-diphosphate + H2O (R01072, EC 2.4.2.14). Catalysed by amidophosphoribosyltransferase: purF (M1GAS476_0045).
2) 5-Phosphoribosylamine <=> 5'-Phosphoribosylglycinamide. ATP + 5-Phosphoribosylamine + Glycine <=> ADP + Orthophosphate + 5'-Phosphoribosylglycinamide (R04144, EC 6.3.4.13). Catalysed by phosphoribosylamine---glycine ligase: purD (M1GAS476_0051).
3) 5'-Phosphoribosylglycinamide <=> 5'-Phosphoribosyl-N-formylglycinamide. 10-Formyltetrahydrofolate + 5'-Phosphoribosylglycinamide <=> Tetrahydrofolate + 5'-Phosphoribosyl-N-formylglycinamide (R04325, EC 2.1.2.2). Catalysed by phosphoribosylglycinamide formyltransferase 1: purN (M1GAS476_0048).
4) 5'-Phosphoribosyl-N-formylglycinamide <=> 2-(Formamido)-N1-(5'-phosphoribosyl)acetamidine. ATP + 5'-Phosphoribosyl-N-formylglycinamide + L-Glutamine + H2O <=> ADP + Orthophosphate + 2-(Formamido)-N1-(5'-phosphoribosyl)acetamidine + L-Glutamate (R04463, EC 6.3.5.3). Catalysed by phosphoribosylformylglycinamidine synthase: M1GAS476_0044.
5) 2-(Formamido)-N1-(5'-phosphoribosyl)acetamidine <=> Aminoimidazole ribotide. ATP + 2-(Formamido)-N1-(5'-phosphoribosyl)acetamidine <=> ADP + Orthophosphate + Aminoimidazole ribotide (R04208, EC 6.3.3.1). Catalysed by phosphoribosylformylglycinamidine cyclo-ligase: purM (M1GAS476_0047).
6) Aminoimidazole ribotide <=> 5-Carboxyamino-1-(5-phospho-D-ribosyl)imidazole. ATP + Aminoimidazole ribotide + HCO3- <=> ADP + Orthophosphate + 5-Carboxyamino-1-(5-phospho-D-ribosyl)imidazole (R07404, EC 6.3.4.18). Catalysed by 5-(carboxyamino)imidazole ribonucleotide synthase: purK (M1GAS476_0053).
7) 5-Carboxyamino-1-(5-phospho-D-ribosyl)imidazole <=> 1-(5-Phospho-D-ribosyl)-5-amino-4-imidazolecarboxylate (R07405, EC 5.4.99.18). Catalysed by 5-(carboxyamino)imidazole ribonucleotide mutase: purE (M1GAS476_0052).
8) 1-(5-Phospho-D-ribosyl)-5-amino-4-imidazolecarboxylate <=> 1-(5'-Phosphoribosyl)-5-amino-4-(N-succinocarboxamide)-imidazole. ATP + 1-(5-Phospho-D-ribosyl)-5-amino-4-imidazolecarboxylate + L-Aspartate <=> ADP + Orthophosphate + 1-(5'-Phosphoribosyl)-5-amino-4-(N-succinocarboxamide)-imidazole (R04591, EC 6.3.2.6). Catalysed by phosphoribosylaminoimidazole-succinocarboxamide synthase: M1GAS476_0043.
9) 1-(5'-Phosphoribosyl)-5-amino-4-(N-succinocarboxamide)-imidazole <=> 1-(5'-Phosphoribosyl)-5-amino-4-imidazolecarboxamide. 1-(5'-Phosphoribosyl)-5-amino-4-(N-succinocarboxamide)-imidazole <=> Fumarate + 1-(5'-Phosphoribosyl)-5-amino-4-imidazolecarboxamide (R04559, EC 4.3.2.2). Catalysed by adenylosuccinate lyase: purB (M1GAS476_0056).
10) 1-(5'-Phosphoribosyl)-5-amino-4-imidazolecarboxamide <=> 1-(5'-Phosphoribosyl)-5-formamido-4-imidazolecarboxamide. 10-Formyltetrahydrofolate + 1-(5'-Phosphoribosyl)-5-amino-4-imidazolecarboxamide <=> Tetrahydrofolate + 1-(5'-Phosphoribosyl)-5-formamido-4-imidazolecarboxamide (R04560, EC 2.1.2.3). Catalysed by phosphoribosylaminoimidazolecarboxamide formyltransferase / IMP cyclohydrolase: purH (M1GAS476_0049).
11) 1-(5'-Phosphoribosyl)-5-formamido-4-imidazolecarboxamide <=> IMP. IMP + H2O <=> 1-(5'-Phosphoribosyl)-5-formamido-4-imidazolecarboxamide (R01127, EC 3.5.4.10). Catalysed by phosphoribosylaminoimidazolecarboxamide formyltransferase / IMP cyclohydrolase: purH.

Reaction sequence 3
1) alpha-D-Glucose <=> alpha-D-Glucose 6-phosphate. ATP + alpha-D-Glucose <=> ADP + alpha-D-Glucose 6-phosphate (R01786, EC 2.7.1.2). Catalysed by glucokinase: glcK (M1GAS476_1323).
2) alpha-D-Glucose 6-phosphate <=> D-Fructose 6-phosphate (R13199, EC 5.3.1.9). Catalysed by glucose-6-phosphate isomerase: pgi (M1GAS476_0221).
3) D-Fructose 6-phosphate <=> D-Fructose 1,6-bisphosphate. ATP + D-Fructose 6-phosphate <=> ADP + D-Fructose 1,6-bisphosphate (R00756, EC 2.7.1.11). Catalysed by 6-phosphofructokinase 1: pfkA (M1GAS476_1044).
4) D-Fructose 1,6-bisphosphate <=> Glycerone phosphate + D-Glyceraldehyde 3-phosphate (R01068, EC 4.1.2.13). Catalysed by fructose-bisphosphate aldolase, class II: fba (M1GAS476_1686).
5) Glycerone phosphate <=> D-Glyceraldehyde 3-phosphate. D-Glyceraldehyde 3-phosphate <=> Glycerone phosphate (R01015, EC 5.3.1.1). Catalysed by triosephosphate isomerase (TIM): tpiA (M1GAS476_0562).
6) D-Glyceraldehyde 3-phosphate <=> 3-Phospho-D-glyceroyl phosphate. D-Glyceraldehyde 3-phosphate + Orthophosphate + NAD+ <=> 3-Phospho-D-glyceroyl phosphate + NADH + H+ (R01061, EC 1.2.1.12). Catalysed by glyceraldehyde 3-phosphate dehydrogenase (phosphorylating): plr (M1GAS476_1723).
7) 3-Phospho-D-glyceroyl phosphate <=> 3-Phospho-D-glycerate. ATP + 3-Phospho-D-glycerate <=> ADP + 3-Phospho-D-glyceroyl phosphate (R01512, EC 2.7.2.3). Catalysed by phosphoglycerate kinase: pgk (M1GAS476_1678).
8) 3-Phospho-D-glycerate <=> 2-Phospho-D-glycerate. 2-Phospho-D-glycerate <=> 3-Phospho-D-glycerate (R01518, EC 5.4.2.11). Catalysed by 2,3-bisphosphoglycerate-dependent phosphoglycerate mutase: gpmA (M1GAS476_1226).
9) 2-Phospho-D-glycerate <=> Phosphoenolpyruvate. 2-Phospho-D-glycerate <=> Phosphoenolpyruvate + H2O (R00658, EC 4.2.1.11). Catalysed by enolase 1/2/3: eno (M1GAS476_0612).
10) Phosphoenolpyruvate <=> Pyruvate. ATP + Pyruvate <=> ADP + Phosphoenolpyruvate (R00200, EC 2.7.1.40). Catalysed by pyruvate kinase: pyk (M1GAS476_1043).

Reaction sequence 4
1) Phosphoenolpyruvate + D-Erythrose 4-phosphate <=> 2-Dehydro-3-deoxy-D-arabino-heptonate 7-phosphate. Phosphoenolpyruvate + D-Erythrose 4-phosphate + H2O <=> 2-Dehydro-3-deoxy-D-arabino-heptonate 7-phosphate + Orthophosphate (R01826, EC 2.5.1.54). Catalysed by 3-deoxy-7-phosphoheptulonate synthase: M1GAS476_1365.
2) 2-Dehydro-3-deoxy-D-arabino-heptonate 7-phosphate <=> 3-Dehydroquinate. 2-Dehydro-3-deoxy-D-arabino-heptonate 7-phosphate <=> 3-Dehydroquinate + Orthophosphate (R03083, EC 4.2.3.4). Catalysed by 3-dehydroquinate synthase: aroB (M1GAS476_1366).
3) 3-Dehydroquinate <=> 3-Dehydroshikimate. 3-Dehydroquinate <=> 3-Dehydroshikimate + H2O (R03084, EC 4.2.1.10). Catalysed by 3-dehydroquinate dehydratase I: aroD (M1GAS476_0681).
4) 3-Dehydroshikimate <=> Shikimate. Shikimate + NADP+ <=> 3-Dehydroshikimate + NADPH + H+ (R02413, EC 1.1.1.25). Catalysed by shikimate dehydrogenase: aroE (M1GAS476_0500).
5) Shikimate <=> Shikimate 3-phosphate. ATP + Shikimate <=> ADP + Shikimate 3-phosphate (R02412, EC 2.7.1.71). Catalysed by shikimate kinase: M1GAS476_1160.
6) Shikimate 3-phosphate <=> 5-O-(1-Carboxyvinyl)-3-phosphoshikimate. Phosphoenolpyruvate + Shikimate 3-phosphate <=> Orthophosphate + 5-O-(1-Carboxyvinyl)-3-phosphoshikimate (R03460, EC 2.5.1.19). Catalysed by 3-phosphoshikimate 1-carboxyvinyltransferase: M1GAS476_1161.
7) 5-O-(1-Carboxyvinyl)-3-phosphoshikimate <=> Chorismate. 5-O-(1-Carboxyvinyl)-3-phosphoshikimate <=> Chorismate + Orthophosphate (R01714, EC 4.2.3.5). Catalysed by chorismate synthase: aroF (M1GAS476_0682).

Reaction sequence 5
1) D-Fructose 6-phosphate <=> D-Glucosamine 6-phosphate. L-Glutamine + D-Fructose 6-phosphate <=> L-Glutamate + D-Glucosamine 6-phosphate (R00768, EC 2.6.1.16). Catalysed by glutamine---fructose-6-phosphate transaminase (isomerizing): glmS (M1GAS476_1041).
2) D-Glucosamine 6-phosphate <=> alpha-D-Glucosamine 1-phosphate. alpha-D-Glucosamine 1-phosphate <=> D-Glucosamine 6-phosphate (R02060, EC 5.4.2.10). Catalysed by phosphoglucosamine mutase: glmM (M1GAS476_0825).
3) alpha-D-Glucosamine 1-phosphate <=> N-Acetyl-alpha-D-glucosamine 1-phosphate. Acetyl-CoA + alpha-D-Glucosamine 1-phosphate <=> CoA + N-Acetyl-alpha-D-glucosamine 1-phosphate (R05332, EC 2.3.1.157). Catalysed by bifunctional UDP-N-acetylglucosamine pyrophosphorylase / glucosamine-1-phosphate N-acetyltransferase: glmU (M1GAS476_0426).
4) N-Acetyl-alpha-D-glucosamine 1-phosphate <=> UDP-N-acetyl-alpha-D-glucosamine. UTP + N-Acetyl-alpha-D-glucosamine 1-phosphate <=> Diphosphate + UDP-N-acetyl-alpha-D-glucosamine (R00416, EC 2.7.7.23). Catalysed by bifunctional UDP-N-acetylglucosamine pyrophosphorylase / glucosamine-1-phosphate N-acetyltransferase: glmU.
5) UDP-N-acetyl-alpha-D-glucosamine <=> UDP-N-acetyl-3-(1-carboxyvinyl)-D-glucosamine. Phosphoenolpyruvate + UDP-N-acetyl-alpha-D-glucosamine <=> UDP-N-acetyl-3-(1-carboxyvinyl)-D-glucosamine + Orthophosphate (R00660, EC 2.5.1.7). Catalysed by UDP-N-acetylglucosamine 1-carboxyvinyltransferase: murA (M1GAS476_0641), murZ (M1GAS476_1169).
6) UDP-N-acetyl-3-(1-carboxyvinyl)-D-glucosamine <=> UDP-N-acetylmuramate. UDP-N-acetylmuramate + NAD+ <=> UDP-N-acetyl-3-(1-carboxyvinyl)-D-glucosamine + NADH + H+ (R03191, EC 1.3.1.98). Catalysed by UDP-N-acetylmuramate dehydrogenase: murB (M1GAS476_0881). Alternatively: UDP-N-acetylmuramate + NADP+ <=> UDP-N-acetyl-3-(1-carboxyvinyl)-D-glucosamine + NADPH + H+ (R03192, EC 1.3.1.98). Catalysed by UDP-N-acetylmuramate dehydrogenase: murB.

Reaction sequence 6 (genes listed for only part of it)
1) L-Histidine <=> Urocanate. L-Histidine <=> Urocanate + Ammonia (R01168, EC 4.3.1.3). Catalysed by histidine ammonia-lyase: hutH (M1GAS476_1826).
2) Urocanate <=> 4-Imidazolone-5-propanoate. 4-Imidazolone-5-propanoate <=> Urocanate + H2O (R02914, EC 4.2.1.49). Catalysed by urocanate hydratase: hutU (M1GAS476_1819).
3) 4-Imidazolone-5-propanoate <=> N-Formimino-L-glutamate. 4-Imidazolone-5-propanoate + H2O <=> N-Formimino-L-glutamate (R02288, EC 3.5.2.7). Catalysed by imidazolonepropionase: hutI (M1GAS476_1818).
4) N-Formimino-L-glutamate <=> N-Formyl-L-glutamate. Reaction R02286.
5) N-Formyl-L-glutamate <=> L-Glutamate. Reaction R00525.
Alternative to steps 4-5: N-Formimino-L-glutamate <=> L-Glutamate. N-Formimino-L-glutamate + H2O <=> L-Glutamate + Formamide (R02285, EC 3.5.3.8). Catalysed by formiminoglutamase: hutG (M1GAS476_1827). Alternatively: 5-Formiminotetrahydrofolate + L-Glutamate <=> Tetrahydrofolate + N-Formimino-L-glutamate (R02287, EC 2.1.2.5). Catalysed by glutamate formiminotransferase / 5-formyltetrahydrofolate cyclo-ligase: M1GAS476_1820.

Reaction sequence 7
1) D-Fructose 6-phosphate + D-Glyceraldehyde 3-phosphate <=> D-Erythrose 4-phosphate + D-Xylulose 5-phosphate (R01067, EC 2.2.1.1). Catalysed by transketolase: tkt (M1GAS476_1453).
2) D-Erythrose 4-phosphate + D-Fructose 6-phosphate <=> Sedoheptulose 7-phosphate + D-Glyceraldehyde 3-phosphate. Sedoheptulose 7-phosphate + D-Glyceraldehyde 3-phosphate <=> D-Erythrose 4-phosphate + D-Fructose 6-phosphate (R08575, EC 2.2.1.2). Catalysed by transaldolase: M1GAS476_0275, M1GAS476_1454.
3) Sedoheptulose 7-phosphate + D-Glyceraldehyde 3-phosphate <=> D-Ribose 5-phosphate + D-Xylulose 5-phosphate (R01641, EC 2.2.1.1). Catalysed by transketolase: tkt.
4) D-Xylulose 5-phosphate <=> D-Ribulose 5-phosphate. D-Ribulose 5-phosphate <=> D-Xylulose 5-phosphate (R01529, EC 5.1.3.1). Catalysed by ribulose-phosphate 3-epimerase: rp (M1GAS476_1732).
5) D-Ribulose 5-phosphate <=> D-Ribose 5-phosphate. D-Ribose 5-phosphate <=> D-Ribulose 5-phosphate (R01056, EC 5.3.1.6). Catalysed by ribose 5-phosphate isomerase A: rpiA (M1GAS476_0756).

Reaction sequence 8
1) Tetrahydrofolate <=> 5,10-Methylenetetrahydrofolate. 5,10-Methylenetetrahydrofolate + Glycine + H2O <=> Tetrahydrofolate + L-Serine (R00945, EC 2.1.2.1). Catalysed by glycine hydroxymethyltransferase: glyA (M1GAS476_0924).
2) 5,10-Methylenetetrahydrofolate <=> 5,10-Methenyltetrahydrofolate. 5,10-Methylenetetrahydrofolate + NADP+ <=> 5,10-Methenyltetrahydrofolate + NADPH (R01220, EC 1.5.1.5). Catalysed by methylenetetrahydrofolate dehydrogenase (NADP+) / methenyltetrahydrofolate cyclohydrolase: fol (M1GAS476_1297).
3) 5,10-Methenyltetrahydrofolate <=> 10-Formyltetrahydrofolate. 5,10-Methenyltetrahydrofolate + H2O <=> 10-Formyltetrahydrofolate + H+ (R01655, EC 3.5.4.9). Catalysed by methylenetetrahydrofolate dehydrogenase (NADP+) / methenyltetrahydrofolate cyclohydrolase: fol; methenyltetrahydrofolate cyclohydrolase: M1GAS476_1821.
4) 10-Formyltetrahydrofolate <=> Tetrahydrofolate. Tetrahydrofolate + Formate + ATP <=> ADP + Orthophosphate + 10-Formyltetrahydrofolate (R00943, EC 6.3.4.3). Catalysed by formate--tetrahydrofolate ligase: fhs.1 (M1GAS476_0985), fhs.2 (M1GAS476_1822).

Reaction sequence 9
1) Pantothenate <=> D-4'-Phosphopantothenate. ATP + Pantothenate <=> ADP + D-4'-Phosphopantothenate (R03018, EC 2.7.1.33). Catalysed by type I pantothenate kinase: coaA (M1GAS476_1003).
2) D-4'-Phosphopantothenate <=> (R)-4'-Phosphopantothenoyl-L-cysteine. CTP + D-4'-Phosphopantothenate + L-Cysteine <=> CMP + Diphosphate + (R)-4'-Phosphopantothenoyl-L-cysteine (R04231, EC 6.3.2.5). Catalysed by phosphopantothenate---cysteine ligase (CTP): dpfB (M1GAS476_0993).
3) (R)-4'-Phosphopantothenoyl-L-cysteine <=> Pantetheine 4'-phosphate. (R)-4'-Phosphopantothenoyl-L-cysteine <=> Pantetheine 4'-phosphate + CO2 (R03269, EC 4.1.1.36). Catalysed by phosphopantothenoylcysteine decarboxylase: dfp (M1GAS476_0994).
4) Pantetheine 4'-phosphate <=> Dephospho-CoA. ATP + Pantetheine 4'-phosphate <=> Diphosphate + Dephospho-CoA (R03035, EC 2.7.7.3). Catalysed by pantetheine-phosphate adenylyltransferase: coaD (M1GAS476_1331).
5) Dephospho-CoA <=> CoA. ATP + Dephospho-CoA <=> ADP + CoA (R00130, EC 2.7.1.24). Catalysed by dephospho-CoA kinase: coaE (M1GAS476_0465).

Reaction sequence 10 (genes listed for only part of it)
1) Ascorbate <=> L-Ascorbate 6-phosphate. Protein N(pi)-phospho-L-histidine + Ascorbate <=> Protein histidine + L-Ascorbate 6-phosphate (R07671, EC 2.7.1.194). Catalysed by ascorbate PTS system EIIA or EIIAB component: M1GAS476_0190, M1GAS476_0271; ascorbate PTS system EIIB component: M1GAS476_0189, M1GAS476_0272; ascorbate PTS system EIIC component: ulaA (M1GAS476_0188), ulaA (M1GAS476_0273).
2) L-Ascorbate 6-phosphate <=> 3-Dehydro-L-gulonate 6-phosphate. Reaction R07677.
3) 3-Dehydro-L-gulonate 6-phosphate <=> L-Xylulose 5-phosphate. 3-Dehydro-L-gulonate 6-phosphate + H+ <=> L-Xylulose 5-phosphate + CO2 (R07125, EC 4.1.1.85). Catalysed by 3-dehydro-L-gulonate-6-phosphate decarboxylase: ulaD (M1GAS476_0191).
4) L-Xylulose 5-phosphate <=> L-Ribulose 5-phosphate. L-Ribulose 5-phosphate <=> L-Xylulose 5-phosphate (R03244, EC 5.1.3.22). Catalysed by L-ribulose-5-phosphate 3-epimerase: ulaD (M1GAS476_0192).
5) L-Ribulose 5-phosphate <=> D-Xylulose 5-phosphate (R05850, EC 5.1.3.4). Catalysed by L-ribulose-5-phosphate 4-epimerase: araD (M1GAS476_0193).

Reaction sequence 11 (genes listed for only part of it)
1) Acetyl-CoA <=> Malonyl-CoA. ATP + Acetyl-CoA + HCO3- <=> ADP + Orthophosphate + Malonyl-CoA (R00742, EC 6.4.1.2). Catalysed by acetyl-CoA carboxylase, biotin carboxylase subunit: acc (M1GAS476_1565); acetyl-CoA carboxylase carboxyl transferase subunit alpha: acc (M1GAS476_1563); acetyl-CoA carboxylase carboxyl transferase subunit beta: acc (M1GAS476_1564); acetyl-CoA carboxylase biotin carboxyl carrier protein: acc (M1GAS476_1567).
2) Malonyl-CoA <=> Malonyl-[acyl-carrier protein]. Malonyl-CoA + Acyl-carrier protein <=> CoA + Malonyl-[acyl-carrier protein] (R01626, EC 2.3.1.39). Catalysed by [acyl-carrier-protein] S-malonyltransferase: fab (M1GAS476_1570).
3) From the substrate of step 1: Acetyl-CoA <=> Acetyl-[acyl-carrier protein]. Reaction R01624.
4) Acetyl-[acyl-carrier protein] + Malonyl-[acyl-carrier protein] <=> Acetoacetyl-[acp]. Reaction R04355 (fab), as in step 1 of reaction sequence 1.
Alternative to steps 3-4: Acetyl-CoA + Malonyl-[acyl-carrier protein] <=> Acetoacetyl-[acp]. Acetyl-CoA + Malonyl-[acyl-carrier protein] <=> Acetoacetyl-[acp] + CoA + CO2 (R10707, EC 2.3.1.180). Catalysed by 3-oxoacyl-[acyl-carrier-protein] synthase III: fabH (M1GAS476_1573).

Reaction sequence 12
1) D-Glucose 1-phosphate <=> dTDP-glucose. dTTP + D-Glucose 1-phosphate <=> Diphosphate + dTDP-glucose (R02328, EC 2.7.7.24). Catalysed by glucose-1-phosphate thymidylyltransferase: cpsFO (M1GAS476_0799).
2) dTDP-glucose <=> dTDP-4-oxo-6-deoxy-D-glucose. dTDP-glucose <=> dTDP-4-oxo-6-deoxy-D-glucose + H2O (R06513, EC 4.2.1.46). Catalysed by dTDP-glucose 4,6-dehydratase: cpsFQ (M1GAS476_0801).
3) dTDP-4-oxo-6-deoxy-D-glucose <=> dTDP-4-dehydro-beta-L-rhamnose (R06514, EC 5.1.3.13). Catalysed by dTDP-4-dehydrorhamnose 3,5-epimerase: cpsFP (M1GAS476_0800).
4) dTDP-4-dehydro-beta-L-rhamnose <=> dTDP-L-rhamnose. dTDP-L-rhamnose + NADP+ <=> dTDP-4-dehydro-beta-L-rhamnose + NADPH + H+ (R02777, EC 1.1.1.133). Catalysed by dTDP-4-dehydrorhamnose reductase: rmlD (M1GAS476_0660).

Reaction sequence 13
1) Dimethylallyl diphosphate + Isopentenyl diphosphate <=> Geranyl diphosphate. Dimethylallyl diphosphate + Isopentenyl diphosphate <=> Diphosphate + Geranyl diphosphate (R01658, EC 2.5.1.1). Catalysed by geranylgeranyl diphosphate synthase, type II: fps (M1GAS476_1294).
2) Geranyl diphosphate + Isopentenyl diphosphate <=> trans,trans-Farnesyl diphosphate. Geranyl diphosphate + Isopentenyl diphosphate <=> Diphosphate + trans,trans-Farnesyl diphosphate (R02003, EC 2.5.1.10). Catalysed by geranylgeranyl diphosphate synthase, type II: fps.
3) trans,trans-Farnesyl diphosphate + Isopentenyl diphosphate <=> Geranylgeranyl diphosphate. trans,trans-Farnesyl diphosphate + Isopentenyl diphosphate <=> Diphosphate + Geranylgeranyl diphosphate (R02061, EC 2.5.1.29). Catalysed by geranylgeranyl diphosphate synthase, type II: fps.

Reaction sequence 14
1) L-Glutamate <=> L-Glutamyl 5-phosphate. ATP + L-Glutamate <=> ADP + L-Glutamyl 5-phosphate (R00239, EC 2.7.2.11). Catalysed by glutamate 5-kinase: M1GAS476_1449.
2) L-Glutamyl 5-phosphate <=> L-Glutamate 5-semialdehyde. L-Glutamate 5-semialdehyde + Orthophosphate + NADP+ <=> L-Glutamyl 5-phosphate + NADPH + H+ (R03313, EC 1.2.1.41). Catalysed by glutamate-5-semialdehyde dehydrogenase: proA (M1GAS476_1448).
3) L-Glutamate 5-semialdehyde <=> (S)-1-Pyrroline-5-carboxylate. L-Glutamate 5-semialdehyde <=> (S)-1-Pyrroline-5-carboxylate + H2O (R03314). Non-enzymatic.
4) (S)-1-Pyrroline-5-carboxylate <=> L-Proline. L-Proline + NADP+ <=> (S)-1-Pyrroline-5-carboxylate + NADPH + H+ (R01251, EC 1.5.1.2). Catalysed by pyrroline-5-carboxylate reductase: proC (M1GAS476_0133).

Reaction sequence 15
1) alpha-D-Glucose <=> alpha-D-Glucose 6-phosphate. Reaction R01786 (glcK), as in step 1 of reaction sequence 3.
2) alpha-D-Glucose 6-phosphate <=> D-Glucose 1-phosphate. D-Glucose 1-phosphate <=> alpha-D-Glucose 6-phosphate (R00959, EC 5.4.2.2). Catalysed by phosphoglucomutase: pgmA (M1GAS476_0996), M1GAS476_1298.
3) D-Glucose 1-phosphate <=> UDP-glucose. UTP + D-Glucose 1-phosphate <=> Diphosphate + UDP-glucose (R00289, EC 2.7.7.9). Catalysed by UTP--glucose-1-phosphate uridylyltransferase: hasC.2 (M1GAS476_1762), hasC (M1GAS476_1905).

Reaction sequence 16
1) L-Serine <=> O-Acetyl-L-serine. L-Serine + Acetyl-CoA <=> O-Acetyl-L-serine + CoA (R00586, EC 2.3.1.30). Catalysed by serine O-acetyltransferase: cysE (M1GAS476_0279).
2) O-Acetyl-L-serine + Hydrogen sulfide <=> L-Cysteine. O-Acetyl-L-serine + Hydrogen sulfide <=> L-Cysteine + Acetate (R00897, EC 2.5.1.47). Catalysed by cysteine synthase: cysM (M1GAS476_1405).

Reaction sequence 17
1) Acetyl-CoA <=> Acetyl phosphate. Acetyl-CoA + Orthophosphate <=> CoA + Acetyl phosphate (R00230, EC 2.3.1.8). Catalysed by phosphate acetyltransferase: M1GAS476_0909.
2) Acetyl phosphate <=> Acetate. ATP + Acetate <=> ADP + Acetyl phosphate (R00315, EC 2.7.2.1). Catalysed by acetate kinase: ackA (M1GAS476_0131).

Reaction sequence 18 (genes listed for only part of it)
1) GTP <=> Formamidopyrimidine nucleoside triphosphate. GTP + H2O <=> Formamidopyrimidine nucleoside triphosphate (R00428, EC 3.5.4.16). Catalysed by GTP cyclohydrolase IA: folE (M1GAS476_0877).
2) Formamidopyrimidine nucleoside triphosphate <=> 2,5-Diaminopyrimidine nucleoside triphosphate. Formamidopyrimidine nucleoside triphosphate + H2O <=> 2,5-Diaminopyrimidine nucleoside triphosphate + Formate (R05046, EC 3.5.4.16). Catalysed by GTP cyclohydrolase IA: folE.
3) 2,5-Diaminopyrimidine nucleoside triphosphate <=> 2,5-Diamino-6-(5'-triphosphoryl-3',4'-trihydroxy-2'-oxopentyl)-amino-4-oxopyrimidine (R05048, EC 3.5.4.16). Catalysed by GTP cyclohydrolase IA: folE.
4) 2,5-Diamino-6-(5'-triphosphoryl-3',4'-trihydroxy-2'-oxopentyl)-amino-4-oxopyrimidine <=> 7,8-Dihydroneopterin 3'-triphosphate. 7,8-Dihydroneopterin 3'-triphosphate + H2O <=> 2,5-Diamino-6-(5'-triphosphoryl-3',4'-trihydroxy-2'-oxopentyl)-amino-4-oxopyrimidine (R04639, EC 3.5.4.16). Catalysed by GTP cyclohydrolase IA: folE.
5) 7,8-Dihydroneopterin 3'-triphosphate <=> Dihydroneopterin phosphate. Reaction R04638.
6) Dihydroneopterin phosphate <=> 7,8-Dihydroneopterin. Reaction R04621.
7) 7,8-Dihydroneopterin <=> 6-(Hydroxymethyl)-7,8-dihydropterin. 7,8-Dihydroneopterin <=> Glycolaldehyde + 6-(Hydroxymethyl)-7,8-dihydropterin (R03504, EC 4.1.2.25). Catalysed by 7,8-dihydroneopterin aldolase/epimerase/oxygenase: folQ (M1GAS476_0879).
8) 6-(Hydroxymethyl)-7,8-dihydropterin <=> 6-Hydroxymethyl-7,8-dihydropterin diphosphate. ATP + 6-(Hydroxymethyl)-7,8-dihydropterin <=> AMP + 6-Hydroxymethyl-7,8-dihydropterin diphosphate (R03503, EC 2.7.6.3). Catalysed by 2-amino-4-hydroxy-6-hydroxymethyldihydropteridine diphosphokinase: folK (M1GAS476_0880).
9) From the product of step 7: 6-(Hydroxymethyl)-7,8-dihydropterin <=> Dihydropteroate. 6-(Hydroxymethyl)-7,8-dihydropterin + 4-Aminobenzoate <=> Dihydropteroate + H2O (R03066, EC 2.5.1.15). Catalysed by dihydropteroate synthase: folP (M1GAS476_0878).
10) From the product of step 8: 6-Hydroxymethyl-7,8-dihydropterin diphosphate <=> Dihydropteroate. 6-Hydroxymethyl-7,8-dihydropterin diphosphate + 4-Aminobenzoate <=> Diphosphate + Dihydropteroate (R03067, EC 2.5.1.15). Catalysed by dihydropteroate synthase: folP.
11) Dihydropteroate <=> Dihydrofolate. ATP + Dihydropteroate + L-Glutamate <=> ADP + Orthophosphate + Dihydrofolate (R02237, EC 6.3.2.12, 6.3.2.17). Catalysed by dihydrofolate synthase / folylpolyglutamate synthase: folC.2 (M1GAS476_0687), folC.1 (M1GAS476_0875).
12) Dihydrofolate <=> Tetrahydrofolate. Tetrahydrofolate + NAD+ <=> Dihydrofolate + NADH + H+ (R00936, EC 1.5.1.3). Catalysed by dihydrofolate reductase: dyr (M1GAS476_0749). Alternatively: Tetrahydrofolate + NADP+ <=> Dihydrofolate + NADPH + H+ (R00939, EC 1.5.1.3). Catalysed by dihydrofolate reductase: dyr.

Reaction sequence 19
1) L-Glutamine <=> Carbamoyl phosphate. 2 ATP + L-Glutamine + HCO3- + H2O <=> 2 ADP + Orthophosphate + L-Glutamate + Carbamoyl phosphate (R00575, EC 6.3.5.5). Catalysed by carbamoyl-phosphate synthase large subunit: carB (M1GAS476_0702); carbamoyl-phosphate synthase small subunit: carA (M1GAS476_0701).
2) Carbamoyl phosphate <=> N-Carbamoyl-L-aspartate. Carbamoyl phosphate + L-Aspartate <=> Orthophosphate + N-Carbamoyl-L-aspartate (R01397, EC 2.1.3.2). Catalysed by aspartate carbamoyltransferase catalytic subunit: pyrB (M1GAS476_0700).
3) N-Carbamoyl-L-aspartate <=> (S)-Dihydroorotate. (S)-Dihydroorotate + H2O <=> N-Carbamoyl-L-aspartate (R01993, EC 3.5.2.3). Catalysed by dihydroorotase: pyrC (M1GAS476_0771).
4) (S)-Dihydroorotate <=> Orotate. (S)-Dihydroorotate + Fumarate <=> Orotate + Succinate (R01867, EC 1.3.98.1). Catalysed by dihydroorotate dehydrogenase (fumarate): pyrD (M1GAS476_1227).
5) Orotate + 5-Phospho-alpha-D-ribose 1-diphosphate <=> Orotidine 5'-phosphate. Orotidine 5'-phosphate + Diphosphate <=> Orotate + 5-Phospho-alpha-D-ribose 1-diphosphate (R01870, EC 2.4.2.10). Catalysed by orotate phosphoribosyltransferase: pyrE (M1GAS476_0766).
6) Orotidine 5'-phosphate <=> UMP. Orotidine 5'-phosphate <=> UMP + CO2 (R00965, EC 4.1.1.23). Catalysed by orotidine-5'-phosphate decarboxylase: pyrF (M1GAS476_0765).

Reaction sequence 20 (genes listed for only part of it)
1) Acetyl-CoA <=> Acetoacetyl-CoA. 2 Acetyl-CoA <=> CoA + Acetoacetyl-CoA (R00238, EC 2.3.1.9). Catalysed by acetyl-CoA C-acetyltransferase: M1GAS476_0489, atoB (M1GAS476_1422).
2) Acetoacetyl-CoA + Acetyl-CoA <=> (S)-3-Hydroxy-3-methylglutaryl-CoA. (S)-3-Hydroxy-3-methylglutaryl-CoA + CoA <=> Acetyl-CoA + H2O + Acetoacetyl-CoA (R01978, EC 2.3.3.10). Catalysed by hydroxymethylglutaryl-CoA synthase: mvaS.1 (M1GAS476_0747).
3) (S)-3-Hydroxy-3-methylglutaryl-CoA <=> (R)-Mevalonate. Reaction R02082.
4) (R)-Mevalonate <=> (R)-5-Phosphomevalonate. ATP + (R)-Mevalonate <=> ADP + (R)-5-Phosphomevalonate (R02245, EC 2.7.1.36). Catalysed by mevalonate kinase: mvaK1 (M1GAS476_0741).
5) (R)-5-Phosphomevalonate <=> (R)-5-Diphosphomevalonate. ATP + (R)-5-Phosphomevalonate <=> ADP + (R)-5-Diphosphomevalonate (R03245, EC 2.7.4.2). Catalysed by phosphomevalonate kinase: mvaK2 (M1GAS476_0744).
6) (R)-5-Diphosphomevalonate <=> Isopentenyl diphosphate. ATP + (R)-5-Diphosphomevalonate <=> ADP + Orthophosphate + Isopentenyl diphosphate + CO2 (R01121, EC 4.1.1.33). Catalysed by diphosphomevalonate decarboxylase: mvaD (M1GAS476_0742).
7) Isopentenyl diphosphate <=> Dimethylallyl diphosphate (R01123, EC 5.3.3.2). Catalysed by isopentenyl-diphosphate Delta-isomerase: M1GAS476_0745.

Reaction sequence 21 (genes listed for only part of it)
1) Malonyl-[acyl-carrier protein] <=> Malonyl-[acp] methyl ester. Reaction R09543.
2) Malonyl-[acp] methyl ester <=> 3-Ketoglutaryl-[acp] methyl ester. Malonyl-[acp] methyl ester + Malonyl-[acyl-carrier protein] <=> 3-Ketoglutaryl-[acp] methyl ester + CO2 + Acyl-carrier protein (R10115, EC 2.3.1.179). Catalysed by 3-oxoacyl-[acyl-carrier-protein] synthase II: fab.
3) 3-Ketoglutaryl-[acp] methyl ester <=> 3-Hydroxyglutaryl-[acp] methyl ester. 3-Ketoglutaryl-[acp] methyl ester + NADPH + H+ <=> 3-Hydroxyglutaryl-[acp] methyl ester + NADP+ (R10116, EC 1.1.1.100). Catalysed by 3-oxoacyl-[acyl-carrier protein] reductase: fabG, fab.
4) 3-Hydroxyglutaryl-[acp] methyl ester <=> Enoylglutaryl-[acp] methyl ester. 3-Hydroxyglutaryl-[acp] methyl ester <=> Enoylglutaryl-[acp] methyl ester + H2O (R10117, EC 4.2.1.59). Catalysed by 3-hydroxyacyl-[acyl-carrier-protein] dehydratase: fab.
5) Enoylglutaryl-[acp] methyl ester <=> Glutaryl-[acp] methyl ester. Reaction R10118.
6) Glutaryl-[acp] methyl ester <=> 3-Ketopimeloyl-[acp] methyl ester. Glutaryl-[acp] methyl ester + Malonyl-[acyl-carrier protein] <=> 3-Ketopimeloyl-[acp] methyl ester + CO2 + Acyl-carrier protein (R10119, EC 2.3.1.179). Catalysed by 3-oxoacyl-[acyl-carrier-protein] synthase II: fab.
7) 3-Ketopimeloyl-[acp] methyl ester <=> 3-Hydroxypimeloyl-[acp] methyl ester. 3-Ketopimeloyl-[acp] methyl ester + NADPH + H+ <=> 3-Hydroxypimeloyl-[acp] methyl ester + NADP+ (R10120, EC 1.1.1.100). Catalysed by 3-oxoacyl-[acyl-carrier protein] reductase: fabG, fab.
8) 3-Hydroxypimeloyl-[acp] methyl ester <=> Enoylpimeloyl-[acp] methyl ester. 3-Hydroxypimeloyl-[acp] methyl ester <=> Enoylpimeloyl-[acp] methyl ester + H2O (R10121, EC 4.2.1.59). Catalysed by 3-hydroxyacyl-[acyl-carrier-protein] dehydratase: fab.
9) Enoylpimeloyl-[acp] methyl ester <=> Pimeloyl-[acyl-carrier protein] methyl ester. Reaction R10122.
10) Pimeloyl-[acyl-carrier protein] methyl ester <=> Pimeloyl-[acyl-carrier protein]. Reaction R09725.

Reaction sequence 22
1) IMP <=> Xanthosine 5'-phosphate. IMP + NAD+ + H2O <=> Xanthosine 5'-phosphate + NADH + H+ (R01130, EC 1.1.1.205). Catalysed by IMP dehydrogenase: guaB (M1GAS476_1909).

Name of this pathway: Metabolic pathways - Streptococcus pyogenes M1 476 (serotype M1)
KEGG pathway spym01100
Class: Pathway map
